A KEGG organism pathway
Organism: Acinonyx jubatus (cheetah) (Eukaryotes > Animals > Mammals > Carnivora)
Projected from a reference pathway through KEGG orthologs, so not all of it need apply to this organism.

[Reaction sequence 1]
Step 1: Oxaloacetate + Acetyl-CoA => Citrate. Citrate + CoA <=> Acetyl-CoA + H2O + Oxaloacetate (R00351, EC 2.3.3.1). Catalysed by citrate synthase: CS (106986879).
Step 2: Citrate => Isocitrate. Citrate <=> cis-Aconitate + H2O (R01325, EC 4.2.1.3). Catalysed by aconitate hydratase: ACO1 (106976082), ACO2 (106979901). Then: Isocitrate <=> cis-Aconitate + H2O (R01900, EC 4.2.1.3). Catalysed by aconitate hydratase: ACO1, ACO2. Alternatively: Citrate <=> Isocitrate (R01324, EC 4.2.1.3). Catalysed by aconitate hydratase: ACO1, ACO2.
Step 3: Isocitrate => 2-Oxoglutarate. Isocitrate + NADP+ <=> Oxalosuccinate + NADPH + H+ (R01899, EC 1.1.1.42). Catalysed by isocitrate dehydrogenase: IDH2 (106965877), IDH1 (106967093). Then: Oxalosuccinate <=> 2-Oxoglutarate + CO2 (R00268, EC 1.1.1.42). Catalysed by isocitrate dehydrogenase: IDH2, IDH1. Alternatively: Isocitrate + NADP+ <=> 2-Oxoglutarate + CO2 + NADPH + H+ (R00267, EC 1.1.1.42). Catalysed by isocitrate dehydrogenase: IDH2, IDH1. Alternatively: Isocitrate + NAD+ <=> 2-Oxoglutarate + CO2 + NADH + H+ (R00709, EC 1.1.1.41). Catalysed by isocitrate dehydrogenase (NAD+): 106978422, IDH3B (106980169), IDH3A (106988469), IDH3G (106989688).

[Further reactions]
- 3-Methyl-2-oxobutanoic acid <=> L-Valine. L-Valine + 2-Oxoglutarate <=> 3-Methyl-2-oxobutanoic acid + L-Glutamate (R01214, EC 2.6.1.42). Catalysed by branched-chain amino acid aminotransferase: BCAT1 (106968775), BCAT2 (106988661).
- (S)-3-Methyl-2-oxopentanoic acid <=> L-Isoleucine. L-Isoleucine + 2-Oxoglutarate <=> (S)-3-Methyl-2-oxopentanoic acid + L-Glutamate (R02199, EC 2.6.1.42). Catalysed by branched-chain amino acid aminotransferase: BCAT1, BCAT2.
- L-Glutamate => N-Acetyl-L-glutamate. Acetyl-CoA + L-Glutamate <=> CoA + N-Acetyl-L-glutamate (R00259, EC 2.3.1.1). Catalysed by N-acetylglutamate synthase: NAGS (113596281).
- N-Acetylornithine => L-Ornithine. N-Acetylornithine + H2O <=> Acetate + L-Ornithine (R00669, EC 3.5.1.14). Catalysed by aminoacylase: ABHD14A (106987018).
- 2-Oxoglutarate <=> L-Glutamate. L-Alanine + 2-Oxoglutarate <=> Pyruvate + L-Glutamate (R00258, EC 2.6.1.2). Catalysed by alanine transaminase: GPT2 (106965985), GPT (106979145).
- Links 2-Oxoglutarate + L-Phenylalanine and L-Glutamate + Phenylpyruvate. L-Phenylalanine + 2-Oxoglutarate <=> Phenylpyruvate + L-Glutamate (R00694, EC 2.6.1.1). Catalysed by aspartate aminotransferase, cytoplasmic: GOT1 (106966849), GOT1L1 (106978384); aspartate aminotransferase, mitochondrial: GOT2 (106977054).
- Links 2-Oxoglutarate + L-Tyrosine and L-Glutamate + 3-(4-Hydroxyphenyl)pyruvate. L-Tyrosine + 2-Oxoglutarate <=> 3-(4-Hydroxyphenyl)pyruvate + L-Glutamate (R00734, EC 2.6.1.1). Catalysed by aspartate aminotransferase, cytoplasmic: GOT1, GOT1L1; aspartate aminotransferase, mitochondrial: GOT2.
- 2-Oxoglutarate => Succinyl-CoA. 2-Oxoglutarate + CoA + NAD+ <=> Succinyl-CoA + CO2 + NADH + H+ (R08549, EC 1.2.1.105). Catalysed by 2-oxoglutarate dehydrogenase E1 component: OGDH (106968203), OGDHL (106989511); dihydrolipoyl dehydrogenase: DLD (106980658); 2-oxoglutarate dehydrogenase E2 component (dihydrolipoamide succinyltransferase): DLST (106974359).
- 2-Oxoadipate => Glutaryl-CoA. 2-Oxoadipate + CoA + NAD+ <=> Glutaryl-CoA + CO2 + NADH + H+ (R01933, EC 1.2.1.-). Catalysed by dihydrolipoyl dehydrogenase: DLD; 2-oxoglutarate dehydrogenase E2 component (dihydrolipoamide succinyltransferase): DLST; 2-oxoadipate dehydrogenase E1 component: DHTKD1 (106971004).
- 2-Oxoadipate <=> L-2-Aminoadipate. L-2-Aminoadipate + 2-Oxoglutarate <=> 2-Oxoadipate + L-Glutamate (R01939, EC 2.6.1.39). Catalysed by kynurenine/2-aminoadipate aminotransferase: AADAT (106985264).
- Pyruvate => Acetyl-CoA. Pyruvate + CoA + NAD+ <=> Acetyl-CoA + CO2 + NADH + H+ (R00209, EC 1.2.1.104). Catalysed by pyruvate dehydrogenase E1 component subunit alpha: PDHA1 (106981925), PDHA2 (106983779); pyruvate dehydrogenase E1 component subunit beta: PDHB (106968838); dihydrolipoyl dehydrogenase: DLD; pyruvate dehydrogenase E2 component (dihydrolipoyllysine-residue acetyltransferase): DLAT (106984211).
- 3-Methyl-2-oxobutanoic acid => 2-Methylpropanoyl-CoA. 3-Methyl-2-oxobutanoic acid + CoA + NAD+ <=> 2-Methylpropanoyl-CoA + CO2 + NADH + H+ (R01210, EC 1.2.1.25). Catalysed by 2-oxoisovalerate dehydrogenase E1 component subunit alpha: BCKDHA (106987684); 2-oxoisovalerate dehydrogenase E1 component subunit beta: BCKDHB (106976576); dihydrolipoyl dehydrogenase: DLD; 2-oxoisovalerate dehydrogenase E2 component (dihydrolipoyl transacylase): DBT (106976412).
- 2-Oxobutanoate <=> (S)-2-Aminobutanoate. (S)-2-Aminobutanoate + 2-Oxoglutarate <=> 2-Oxobutanoate + L-Glutamate (R10991, EC 2.6.1.42). Catalysed by branched-chain amino acid aminotransferase: BCAT1, BCAT2.
- 2-Oxobutanoate <=> (S)-2-Aminobutanoate. L-Alanine + 2-Oxobutanoate <=> Pyruvate + (S)-2-Aminobutanoate (R10992, EC 2.6.1.44). Catalysed by alanine-glyoxylate transaminase / (R)-3-amino-2-methylpropionate-pyruvate transaminase: AGXT2 (106980604).
- (S)-3-Methyl-2-oxopentanoic acid => (S)-2-Methylbutanoyl-CoA. (S)-3-Methyl-2-oxopentanoic acid + CoA + NAD+ <=> (S)-2-Methylbutanoyl-CoA + CO2 + NADH + H+ (R03171, EC 1.2.1.25). Catalysed by 2-oxoisovalerate dehydrogenase E1 component subunit alpha: BCKDHA; 2-oxoisovalerate dehydrogenase E1 component subunit beta: BCKDHB; dihydrolipoyl dehydrogenase: DLD; 2-oxoisovalerate dehydrogenase E2 component (dihydrolipoyl transacylase): DBT.
- Oxaloacetate <=> L-Aspartate. L-Aspartate + 2-Oxoglutarate <=> Oxaloacetate + L-Glutamate (R00355, EC 2.6.1.1). Catalysed by aspartate aminotransferase, cytoplasmic: GOT1, GOT1L1; aspartate aminotransferase, mitochondrial: GOT2.
- 4-Methyl-2-oxopentanoate <=> L-Leucine. L-Leucine + 2-Oxoglutarate <=> 4-Methyl-2-oxopentanoate + L-Glutamate (R01090, EC 2.6.1.42). Catalysed by branched-chain amino acid aminotransferase: BCAT1, BCAT2.
- 4-Methyl-2-oxopentanoate => 3-Methylbutanoyl-CoA. 4-Methyl-2-oxopentanoate + CoA + NAD+ <=> 3-Methylbutanoyl-CoA + CO2 + NADH + H+ (R01651, EC 1.2.1.25). Catalysed by 2-oxoisovalerate dehydrogenase E1 component subunit alpha: BCKDHA; 2-oxoisovalerate dehydrogenase E1 component subunit beta: BCKDHB; dihydrolipoyl dehydrogenase: DLD; 2-oxoisovalerate dehydrogenase E2 component (dihydrolipoyl transacylase): DBT.
- L-Alanine <=> Pyruvate. L-Alanine + Glyoxylate <=> Pyruvate + Glycine (R00369, EC 2.6.1.44). Catalysed by alanine-glyoxylate transaminase / (R)-3-amino-2-methylpropionate-pyruvate transaminase: AGXT2; alanine-glyoxylate transaminase / serine-glyoxylate transaminase / serine-pyruvate transaminase: AGXT (106984612).
- Links 2-Oxo-5-methylthiopentanoic acid and Homomethionine. 2-Oxo-5-methylthiopentanoic acid + L-Amino acid <=> Homomethionine + 2-Oxo acid (R08622, EC 2.6.1.-). Catalysed by branched-chain amino acid aminotransferase: BCAT1, BCAT2.
- Links 2-Oxo-6-methylthiohexanoic acid and Dihomomethionine. 2-Oxo-6-methylthiohexanoic acid + L-Amino acid <=> Dihomomethionine + 2-Oxo acid (R08626, EC 2.6.1.-). Catalysed by branched-chain amino acid aminotransferase: BCAT1, BCAT2.

The pathway described above: 2-Oxocarboxylic acid metabolism - Acinonyx jubatus (cheetah)
KEGG pathway aju01210
Class: Pathway map

[Modules complete in this genome]
- Lysine degradation, lysine => saccharopine => acetoacetyl-CoA (M00032)
- Citrate cycle, first carbon oxidation, oxaloacetate => 2-oxoglutarate (M00010)
- Citrate cycle, second carbon oxidation, 2-oxoglutarate => oxaloacetate (M00011)
- Pyruvate oxidation, pyruvate => acetyl-CoA (M00307)
